Pathway: Degradation of aromatic compounds - Humibacter ginsenosidimutans
KEGG pathway huw01220
Organism: Humibacter ginsenosidimutans (Prokaryotes > Bacteria > Actinomycetota > Humibacter)
Projected from a reference pathway through KEGG orthologs, so not all of it need apply to this organism.
Only part of this genome's gene assignments is listed here.
Class: Pathway map

Microorganisms are known to be capable of degrading diverse chemical substances including man-made chemicals in the environment that are mostly aromatic compounds. This diagram illustrates combination patterns of reaction modules for biodegradation of aromatic compounds, consisting of three main types of ring dihydroxylation modules, followed by meta- or ortho-cleavage modules, together with an optional preprocessing module for converting methyl group to carboxyl group on the aromatic ring.

## Reactions
* Catechol => 2-Hydroxymuconate semialdehyde. Catechol + Oxygen <=> 2-Hydroxymuconate semialdehyde (R00816, EC 1.13.11.2). Catalysed by catechol 2,3-dioxygenase: FPZ11_14535; catechol 2,3-dioxygenase: FPZ11_11130.
* 4-Methylcatechol => 2-Hydroxy-5-methyl-cis,cis-muconic semialdehyde. 4-Methylcatechol + Oxygen <=> 2-Hydroxy-5-methyl-cis,cis-muconic semialdehyde (R05295, EC 1.13.11.2). Catalysed by catechol 2,3-dioxygenase: FPZ11_14535; catechol 2,3-dioxygenase: FPZ11_11130.
* trans-Cinnamate => cis-3-(3-Carboxyethenyl)-3,5-cyclohexadiene-1,2-diol. trans-Cinnamate + Oxygen + NADH + H+ <=> cis-3-(3-Carboxyethenyl)-3,5-cyclohexadiene-1,2-diol + NAD+ (R06783, EC 1.14.12.19). Catalysed by 3-phenylpropionate/trans-cinnamate dioxygenase ferredoxin reductase component: FPZ11_01200, FPZ11_08220.
* trans-3-Hydroxycinnamate => trans-2,3-Dihydroxycinnamate. trans-3-Hydroxycinnamate + Oxygen + NADH + H+ <=> trans-2,3-Dihydroxycinnamate + H2O + NAD+ (R06787, EC 1.14.13.127). Catalysed by 3-(3-hydroxy-phenyl)propionate hydroxylase: FPZ11_14550.
* p-Tolualdehyde => Toluate. p-Tolualdehyde + NADP+ + H2O <=> Toluate + NADPH + H+ (R05289, EC 1.2.1.28). Catalysed by benzaldehyde dehydrogenase (NAD): FPZ11_16165.
* 2-Methylbenzaldehyde => o-Toluate. 2-Methylbenzaldehyde + NADP+ + H2O <=> o-Toluate + NADPH + H+ (R05663, EC 1.2.1.28). Catalysed by benzaldehyde dehydrogenase (NAD): FPZ11_16165.
* 3-Methylbenzaldehyde => m-Methylbenzoate. 3-Methylbenzaldehyde + NADP+ + H2O <=> m-Methylbenzoate + NADPH + H+ (R05664, EC 1.2.1.28). Catalysed by benzaldehyde dehydrogenase (NAD): FPZ11_16165.
* 2-Hydroxy-5-carboxymethylmuconate semialdehyde => 5-Carboxymethyl-2-hydroxymuconate. 2-Hydroxy-5-carboxymethylmuconate semialdehyde + NAD+ + H2O <=> 5-Carboxymethyl-2-hydroxymuconate + NADH + H+ (R04418, EC 1.2.1.60). Catalysed by 5-carboxymethyl-2-hydroxymuconic-semialdehyde dehydrogenase: hpaE (FPZ11_13350).
* Benzaldehyde => Benzoate. Benzaldehyde + NAD+ + H2O <=> Benzoate + NADH + H+ (R01419, EC 1.2.1.28). Catalysed by benzaldehyde dehydrogenase (NAD): FPZ11_16165.
* 2-Carboxy-2,5-dihydro-5-oxofuran-2-acetate => 2-Oxo-2,3-dihydrofuran-5-acetate. 2-Carboxy-2,5-dihydro-5-oxofuran-2-acetate <=> 2-Oxo-2,3-dihydrofuran-5-acetate + CO2 (R03470, EC 4.1.1.44). Catalysed by 4-carboxymuconolactone decarboxylase: FPZ11_00445, FPZ11_15805.
* 2,3-Dihydroxytoluene => 2-Hydroxy-6-keto-2,4-heptadienoate. 2,3-Dihydroxytoluene + Oxygen <=> 2-Hydroxy-6-keto-2,4-heptadienoate (R04089, EC 1.13.11.2). Catalysed by catechol 2,3-dioxygenase: FPZ11_14535; catechol 2,3-dioxygenase: FPZ11_11130.
* 3-Hydroxybenzaldehyde => 3-Hydroxybenzoate. 3-Hydroxybenzaldehyde + NAD+ + H2O <=> 3-Hydroxybenzoate + NADH + H+ (R07667, EC 1.2.1.28). Catalysed by benzaldehyde dehydrogenase (NAD): FPZ11_16165.
* epsilon-Caprolactone => 6-Hydroxyhexanoic acid. epsilon-Caprolactone + H2O <=> 6-Hydroxyhexanoic acid (R03751, EC 3.1.1.17). Catalysed by gluconolactonase: FPZ11_15330.
* 3-Vinylcatechol => 2-Hydroxy-6-oxoocta-2,4,7-trienoate. 3-Vinylcatechol + Oxygen <=> 2-Hydroxy-6-oxoocta-2,4,7-trienoate (R05404, EC 1.13.11.2). Catalysed by catechol 2,3-dioxygenase: FPZ11_14535; catechol 2,3-dioxygenase: FPZ11_11130.
* 3-(3-Hydroxyphenyl)propanoic acid => 3-(2,3-Dihydroxyphenyl)propanoate. 3-(3-Hydroxyphenyl)propanoic acid + Oxygen + NADH + H+ <=> 3-(2,3-Dihydroxyphenyl)propanoate + H2O + NAD+ (R06786, EC 1.14.13.127). Catalysed by 3-(3-hydroxy-phenyl)propionate hydroxylase: FPZ11_14550.
* Phenylpropanoate => cis-3-(Carboxy-ethyl)-3,5-cyclo-hexadiene-1,2-diol. Phenylpropanoate + Oxygen + NADH + H+ <=> cis-3-(Carboxy-ethyl)-3,5-cyclo-hexadiene-1,2-diol + NAD+ (R06782, EC 1.14.12.19). Catalysed by 3-phenylpropionate/trans-cinnamate dioxygenase ferredoxin reductase component: FPZ11_01200, FPZ11_08220.
* 1-Hydroxymethylnaphthalene => 1-Naphthaldehyde. 1-Hydroxymethylnaphthalene + NAD+ <=> 1-Naphthaldehyde + NADH + H+ (R06917, EC 1.1.1.1). Catalysed by alcohol dehydrogenase, propanol-preferring: FPZ11_13050.
* (2-Naphthyl)methanol => 2-Naphthaldehyde. (2-Naphthyl)methanol + NAD+ <=> 2-Naphthaldehyde + NADH + H+ (R06927, EC 1.1.1.1). Catalysed by alcohol dehydrogenase, propanol-preferring: FPZ11_13050.
